Cardiolipin Biosynthesis CL(a-13:0/i-18:0/i-12:0/a-13:0) (SMP0047299, PW048205)

Organism: Homo sapiens
Category: Disease

Description
Cardiolipin (CL) is an important component of the inner mitochondrial membrane where it constitutes about 20% of the total lipid composition. It is essential for the optimal function of numerous enzymes that are involved in mitochondrial energy metabolism. (Wikipedia) Cardiolipin biosynthesis occurs mainly in the mitochondria, but there also exists an alternative synthesis route for CDP-diacylglycerol that takes place in the endoplasmic reticulum. This second route may supplement this pathway. All membrane-localized enzymes are coloured dark green in the image. First, dihydroxyacetone phosphate (or glycerone phosphate) from glycolysis is used by the cytosolic enzyme glycerol-3-phosphate dehydrogenase [NAD(+)] to synthesize sn-glycerol 3-phosphate. Second, the mitochondrial outer membrane enzyme glycerol-3-phosphate acyltransferase esterifies an acyl-group to the sn-1 position of sn-glycerol 3-phosphate to form 1-acyl-sn-glycerol 3-phosphate (lysophosphatidic acid or LPA). Third, the enzyme 1-acyl-sn-glycerol-3-phosphate acyltransferase converts LPA into phosphatidic acid (PA or 1,2-diacyl-sn-glycerol 3-phosphate) by esterifying an acyl-group to the sn-2 position of the glycerol backbone. PA is then transferred to the inner mitochondrial membrane to continue cardiolipin synthesis. Fourth, magnesium-dependent phosphatidate cytidylyltransferase catalyzes the conversion of PA into CDP-diacylglycerol. Fifth, CDP-diacylglycerol--glycerol-3-phosphate 3-phosphatidyltransferase synthesizes phosphatidylglycerophosphate (PGP). Sixth, phosphatidylglycerophosphatase and protein-tyrosine phosphatase dephosphorylates PGP to form phosphatidylglycerol (PG). Last, cardiolipin synthase catalyzes the synthesis of cardiolipin by transferring a phosphatidyl group from a second CDP-diacylglycerol to PG. It requires a divalent metal cation cofactor. Newly synthesized cardiolipins undergo remodeling, a process carried out by the enzyme tafazzin. A mutated tafazzin gene disrupts this post-synthetic remodeling and causes Barth syndrome (BTHS), an X-linked human disease (PMID: 16973164). BTHS patients seem to lack acyl specificity and consequently, many potential cardiolipin species can exist (PMID: 16226238).

Reactions and transport
1. NADH + Dihydroxyacetone phosphate + Hydrogen Ion => NAD + Glycerol 3-phosphate; catalysed by Glycerol-3-phosphate dehydrogenase [NAD(+)], cytoplasmic (GPD1)
2. Anteisotridecanoyl-CoA + Glycerol 3-phosphate => Coenzyme A + LPA(a-13:0/0:0); catalysed by Glycerol-3-phosphate acyltransferase 1, mitochondrial (GPAM)
3. Isooctadecanoyl-CoA + LPA(a-13:0/0:0) => Coenzyme A + PA(a-13:0/i-18:0); catalysed by 1-acyl-sn-glycerol-3-phosphate acyltransferase epsilon (AGPAT5)
4. Cytidine triphosphate + PA(a-13:0/i-18:0) => CDP-DG(a-13:0/i-18:0) + Pyrophosphate; catalysed by Phosphatidate cytidylyltransferase 2 (CDS2); EC 2.7.7.41
5. CDP-DG(a-13:0/i-18:0) + Glycerol 3-phosphate => Cytidine monophosphate + PGP(a-13:0/i-18:0); catalysed by CDP-diacylglycerol--glycerol-3-phosphate 3-phosphatidyltransferase, mitochondrial (PGS1); EC 2.7.8.5
6. Water + PGP(a-13:0/i-18:0) => PG(a-13:0/i-18:0) + Phosphate; catalysed by Phosphatidylglycerophosphatase and protein-tyrosine phosphatase 1 (PTPMT1)
7. PG(a-13:0/i-18:0) + CDP-DG(i-12:0/a-13:0) => Cytidine monophosphate + CL(a-13:0/i-18:0/i-12:0/a-13:0); catalysed by Cardiolipin synthase (CRLS1)

Linked pathways
Glycolysis via Dihydroxyacetone phosphate

Proteins
Phosphatidate cytidylyltransferase 2 (CDS2, O95674); Cardiolipin synthase (CRLS1, Q9UJA2); CDP-diacylglycerol--glycerol-3-phosphate 3-phosphatidyltransferase, mitochondrial (PGS1, Q32NB8); Glycerol-3-phosphate acyltransferase 1, mitochondrial (GPAM, Q9HCL2); Glycerol-3-phosphate dehydrogenase [NAD(+)], cytoplasmic (GPD1, P21695); Phosphatidylglycerophosphatase and protein-tyrosine phosphatase 1 (PTPMT1, Q8WUK0); 1-acyl-sn-glycerol-3-phosphate acyltransferase epsilon (AGPAT5, Q9NUQ2)

Metabolites
Anteisotridecanoyl-CoA; CDP-DG(a-13:0/i-18:0); CDP-DG(i-12:0/a-13:0); CL(a-13:0/i-18:0/i-12:0/a-13:0); Coenzyme A; Cytidine monophosphate; Cytidine triphosphate; Dihydroxyacetone phosphate; Glycerol 3-phosphate; Hydrogen Ion; Isooctadecanoyl-CoA; LPA(a-13:0/0:0); NAD; NADH; PA(a-13:0/i-18:0); PG(a-13:0/i-18:0); PGP(a-13:0/i-18:0); Phosphate; Pyrophosphate; Water

References
PMID 16678169, PMID 21173190, PMID 22409430, PMID 18238778, PMID 16460752, PMID 24549054, PMID 7772607, PMID 14702039, PMID 17974005